Carbon fixation pathways in prokaryotes in Blochmannia pennsylvanicus (strain BPEN)
Subsystem of Path2Models BMID000000140698, a genome-scale metabolic model of Blochmannia pennsylvanicus (strain BPEN). It holds 12 reactions and 20 genes.
The model assigns no subsystems; reactions are grouped by the KEGG pathway of their KEGG reaction, so a group may be only a fragment of its pathway. Arrows are two-way because the pipeline did not curate directions.

- ADP + phosphate + succinyl-CoA(5-) ⇌ CoA + succinate(2-) + ATP in the intracellular. Succinate:CoA ligase (ADP-forming) (EC 6.2.1.4, 6.2.1.5), encoded by BPEN_343 or BPEN_344.
- H(+) + succinate(2-) + FAD ⇌ H(+) + FADH2 + fumarate(2-) in the intracellular. Succinate:(acceptor) oxidoreductase (EC 1.3.5.1, 1.3.99.1), encoded by BPEN_337 or BPEN_338 or BPEN_339 or BPEN_340.
- H2O + fumarate(2-) ⇌ (S)-malate in the intracellular. (S)-malate hydro-lyase (fumarate-forming) (EC 4.2.1.2), encoded by BPEN_384.
- succinyl-CoA(5-) + (S)-malate ⇌ (S)-malyl-CoA + succinate(2-) in the intracellular. succinyl-CoA:malate CoA-transferase (EC 2.8.3.-), encoded by BPEN_343 or BPEN_344.
- H(+) + malonyl-CoA(5-) + ADP + phosphate ⇌ acetyl-CoA(4-) + ATP + bicarbonate in the intracellular. Acetyl-CoA:carbon-dioxide ligase (ADP-forming) (EC 6.4.1.2), encoded by BPEN_295 or BPEN_299 or BPEN_300 or BPEN_511.
- H(+) + CO(2) + reduced ferredoxin + acetyl-CoA(4-) ⇌ CoA + oxidized ferredoxin + pyruvate in the intracellular. pyruvate:ferredoxin 2-oxidoreductase (CoA-acetylating) (EC 1.2.7.-, 1.2.7.1), encoded by BPEN_156 or BPEN_157 or BPEN_158.
- 2 H(+) + CO(2) + 2 reduced ferredoxin + succinyl-CoA(5-) ⇌ CoA + 2 oxidized ferredoxin + 2-oxoglutarate in the intracellular. 2-oxoglutarate:ferredoxin oxidoreductase (decarboxylating) (EC 1.2.7.3), encoded by BPEN_156 or BPEN_341 or BPEN_342.
- H2O + pyruvate + ATP ⇌ 2 H(+) + AMP + phosphoenolpyruvate + phosphate in the intracellular. ATP:pyruvate,water phosphotransferase (EC 2.7.9.2), encoded by BPEN_465.
- H(+) + NADH(2-) + (6R)-5,10-methylenetetrahydrofolate ⇌ 5-methyltetrahydrofolate(2-) + NAD(+) in the intracellular. 5-methyltetrahydrofolate:NAD+ oxidoreductase (EC 1.5.1.20), encoded by BPEN_619.
- (6R)-5,10-methylenetetrahydrofolate + NADP(+) ⇌ (6R)-5,10-methenyltetrahydrofolate + NADPH in the intracellular. 5,10-methylenetetrahydrofolate:NADP+ oxidoreductase (EC 1.5.1.5), encoded by BPEN_313.
- H2O + (6R)-5,10-methenyltetrahydrofolate ⇌ H(+) + 10-formyltetrahydrofolate(2-) in the intracellular. 5,10-Methenyltetrahydrofolate 5-hydrolase (decyclizing) (EC 3.5.4.9, 6.3.4.3), encoded by BPEN_313.
- ATP + formate + (6S)-5,6,7,8-tetrahydrofolate ⇌ 10-formyltetrahydrofolate(2-) + ADP + phosphate in the intracellular. Formate:tetrahydrofolate ligase (ADP-forming) (EC 3.5.4.9, 6.3.4.3), encoded by BPEN_575.